AGORA2 Ruminococcaceae nov ERR1022311: Methionine and cysteine metabolism
Organism: Ruminococcaceae nov ERR1022311
11 reactions and 8 genes.

- S-Adenosyl-L-homocysteine + H2O <-> Adenine + S-Ribosyl-L-homocysteine in the cytosol. S-adenosylhomocysteine nucleosidase reversible (EC 3.2.2.9), encoded by ERR1022311.contigs.RAST.CDS.951 and ERR1022311.contigs.RAST.CDS.951. MetaNetX MNXR579.
- S-Ribosyl-L-homocysteine -> 4,5-dihydroxy-2,3-pentanedione + L-homocysteine in the cytosol. S-ribosylhomocysteine cleavage enzyme (EC 4.4.1.21), encoded by ERR1022311.contigs.RAST.CDS.952. MetaNetX MNXR4623.
- O-Acetyl-L-homoserine + Reduced thioredoxin + thiosulfate(2-) <-> Acetate + H+ + L-homocysteine + Sulfite + Oxidized thioredoxin in the cytosol. O-Acetyl-L-homoserine acetate-lyase (EC 2.5.1.49), encoded by ERR1022311.contigs.RAST.CDS.414. MetaNetX MNXR93985.
- O-Acetyl-L-serine + Reduced thioredoxin + thiosulfate(2-) <-> Acetate + L-cysteine + H+ + Sulfite + Oxidized thioredoxin in the cytosol. cysteine synthase (Thiosulfate) (EC 2.5.1.47), encoded by ERR1022311.contigs.RAST.CDS.415. MetaNetX MNXR82091.
- 5-Methyltetrahydrofolate + L-homocysteine <-> H+ + L-methionine + 5,6,7,8-Tetrahydrofolate in the cytosol. 5-MethyltetrahydrofolateL-homocysteine S-methyltransferase (EC 2.1.1.13), encoded by ERR1022311.contigs.RAST.CDS.2424. MetaNetX MNXR3495.
- ATP + H2O + L-methionine -> S-Adenosyl-L-methionine + phosphate + Diphosphate in the cytosol. Methionine Adenosyltransferase (EC 2.5.1.6), encoded by ERR1022311.contigs.RAST.CDS.820. Rhea 21083; KEGG R00177; MetaNetX MNXR101407.
- O-Acetyl-L-homoserine + Hydrogen sulfide -> Acetate + H+ + L-homocysteine in the cytosol. O-acetylhomoserine (thiol)-lyase (EC 2.5.1.49), encoded by ERR1022311.contigs.RAST.CDS.414. MetaNetX MNXR30666.
- L-homoserine + Succinyl-CoA -> CoA + O-Succinyl-L-homoserine in the cytosol. homoserine O-succinyltransferase (EC 2.3.1.46), encoded by ERR1022311.contigs.RAST.CDS.1841. MetaNetX MNXR3051.
- Hydrogen sulfide + O-Succinyl-L-homoserine -> H+ + L-homocysteine + Succinate in the cytosol. O-succinylhomoserine lyase (H2S), irreversible (EC 4.2.99.9), encoded by ERR1022311.contigs.RAST.CDS.414. MetaNetX MNXR32404.
- Acetyl-CoA + L-serine -> O-Acetyl-L-serine + CoA in the cytosol. Serine acetyltransferase (EC 2.3.1.30), encoded by ERR1022311.contigs.RAST.CDS.412. MetaNetX MNXR4808.
- O-Acetyl-L-serine + Hydrogen sulfide -> Acetate + L-cysteine + H+ in the cytosol. cysteine synthase (EC 2.5.1.47), encoded by ERR1022311.contigs.RAST.CDS.415. MetaNetX MNXR30965.

Genes: ERR1022311.contigs.RAST.CDS.951, ERR1022311.contigs.RAST.CDS.414, ERR1022311.contigs.RAST.CDS.415, ERR1022311.contigs.RAST.CDS.1841, ERR1022311.contigs.RAST.CDS.820, ERR1022311.contigs.RAST.CDS.2424, ERR1022311.contigs.RAST.CDS.952, ERR1022311.contigs.RAST.CDS.412